One subsystem of C_beijerinckii_13821 (DriesClose/Validation-PaRMMoSaHN), a genome-scale metabolic model of an organism or community that the file does not name: 5 reactions and 1 gene.

reaction | equation | compartment | EC | gene rule | PMID
ethylene oxide hydrolase | H2O + Ethylene oxide → 1,2-Ethanediol | cytosol | 3.3.2.10 | EGBHEG_12575 | -
14,15-EET hydrolase | H2O + 14,15-EET ⇌ 14,15-DHET | cytosol | 3.3.2.10 | EGBHEG_12575 | -
11,12-EET hydrolase | H2O + 11,12-EET ⇌ 11,12-DHET | cytosol | 3.3.2.10 | EGBHEG_12575 | -
8,9-EET hydrolase | H2O + 8,9-EET ⇌ 8,9-DHET | cytosol | 3.3.2.10 | EGBHEG_12575 | -
5,6-EET hydrolase | H2O + 5,6-EET ⇌ 5,6-DHET | cytosol | 3.3.2.10 | EGBHEG_12575 | -

Subsystem: poly-hydroxy fatty acids biosynthesis